ST32133_grampos_2022gapclosed (jeremymchacon/comets_protocols): Glycerolipid metabolism
Organism: an organism or community that the file does not name
3 reactions and 6 genes.
The model file names no subsystems; reactions are grouped by the subsystem or pathway that their identifiers have in BiGG, VMH, KEGG or MetaCyc, so a group may be only a fragment of its pathway.

1. Alcohol dehydrogenase  glycerol  NADP, EC 1.1.1.72
   D-Glyceraldehyde + H+ + NADPH → Glycerol + NADP+  (cytosol)
   Genes: ST2676248551

2. Dihydroxyacetone kinase, EC 2.7.1.29
   ATP + Dihydroxyacetone → ADP + Dihydroxyacetone phosphate + H+  (cytosol)
   Genes: ST2676249000

3. D-Glyceraldehyde dehydrogenase, EC 1.2.1.3
   D-Glyceraldehyde + H2O + NAD+ → (R)-Glycerate + 2 H+ + NADH  (cytosol)
   Genes: G_ST2676251504 or ST2676253185 or ST2676255373 or ST2676255906

Genes: ST2676248551, ST2676249000, G_ST2676251504, ST2676253185, ST2676255373, ST2676255906